One subsystem of AGORA 1.03 Listeria monocytogenes serotype 7 SLCC 2482, a genome-scale metabolic model of Listeria monocytogenes serotype 7 SLCC 2482: 11 reactions and 12 genes.

- N6-(1,2-Dicarboxyethyl)-AMP <=> AMP + Fumarate in the cytosol. adenylsuccinate lyase (EC 4.3.2.2), encoded by 863767.5.peg.1838.
- (S)-2-[5-Amino-1-(5-phospho-D-ribosyl)imidazole-4-carboxamido]succinate <=> 5-Amino-1-(5-Phospho-D-ribosyl)imidazole-4-carboxamide + Fumarate in the cytosol. adenylosuccinate lyase (EC 4.3.2.2), encoded by 863767.5.peg.1838.
- 10-Formyltetrahydrofolate + 5-Amino-1-(5-Phospho-D-ribosyl)imidazole-4-carboxamide <=> 5-Formamido-1-(5-phospho-D-ribosyl)imidazole-4-carboxamide + 5,6,7,8-Tetrahydrofolate in the cytosol. Phosphoribosylaminoimidazolecarboxamide Formyltransferase (EC 2.1.2.3), encoded by 863767.5.peg.1830.
- Water + IMP <=> 5-Formamido-1-(5-phospho-D-ribosyl)imidazole-4-carboxamide in the cytosol. IMP Cyclohydrolase (EC 2.1.2.3, 3.5.4.10), encoded by 863767.5.peg.1830.
- L-glutamine + Water + 5-Phospho-alpha-D-ribose 1-diphosphate => L-glutamate(1-) + Diphosphate + 5-Phospho-beta-D-ribosylamine in the cytosol. Glutamine Phosphoribosyldiphosphate Amidotransferase (EC 2.4.2.14), encoded by 863767.5.peg.1833.
- ATP + Glycine + 5-Phospho-beta-D-ribosylamine => ADP + N1-(5-Phospho-D-ribosyl)glycinamide + proton + hydrogenphosphate in the cytosol. phosphoribosylglycinamide synthetase, encoded by 863767.5.peg.1829.
- 10-Formyltetrahydrofolate + N1-(5-Phospho-D-ribosyl)glycinamide => N2-Formyl-N1-(5-phospho-D-ribosyl)glycinamide + proton + 5,6,7,8-Tetrahydrofolate in the cytosol. phosphoribosylglycinamide formyltransferase, irreversible, encoded by 863767.5.peg.1831.
- ATP + N2-Formyl-N1-(5-phospho-D-ribosyl)glycinamide + L-glutamine + Water => ADP + 2-(Formamido)-N1-(5-phospho-D-ribosyl)acetamidine + L-glutamate(1-) + proton + hydrogenphosphate in the cytosol. Phosphoribosylformylglycinamidine Synthase (EC 6.3.5.3), encoded by 863767.5.peg.1834 or (863767.5.peg.1835 and 863767.5.peg.1836).
- ATP + 2-(Formamido)-N1-(5-phospho-D-ribosyl)acetamidine => ADP + 5-amino-1-(5-phospho-D-ribosyl)imidazole + 2 proton + hydrogenphosphate in the cytosol. phosphoribosylaminoimidazole synthase (EC 6.3.3.1), encoded by 863767.5.peg.1832.
- 5-amino-1-(5-phospho-D-ribosyl)imidazole + ATP + Bicarbonate => 5-amino-1-(5-phospho-D-ribosyl)imidazole-4-carboxylate + ADP + proton + hydrogenphosphate in the cytosol. Phosphoribosylaminoimidazole carboxylase, encoded by 863767.5.peg.1839 and 863767.5.peg.1840.
- 5-amino-1-(5-phospho-D-ribosyl)imidazole-4-carboxylate + L-aspartate(1-) + ATP => (S)-2-[5-Amino-1-(5-phospho-D-ribosyl)imidazole-4-carboxamido]succinate + ADP + proton + hydrogenphosphate in the cytosol. phosphoribosylaminoimidazolesuccinocarboxamide synthase (EC 6.3.2.6), encoded by 863767.5.peg.1837.

Genes: 863767.5.peg.1838, 863767.5.peg.1830, 863767.5.peg.1839, 863767.5.peg.1840, 863767.5.peg.1831, 863767.5.peg.1833, 863767.5.peg.1829, 863767.5.peg.1832, 863767.5.peg.1837, 863767.5.peg.1834, 863767.5.peg.1835, 863767.5.peg.1836

Subsystem: Purine synthesis